One subsystem of RBC3P_PC_RBComics (akey7/RBC-GEM-akey7), a genome-scale metabolic model of an organism or community that the file does not name: 23 reactions.
The model file names no subsystems; reactions are grouped by the subsystem or pathway that their identifiers have in BiGG, VMH, KEGG or MetaCyc, so a group may be only a fragment of its pathway.

Boundary reactions, extracellular space, both ways: Calcium; CO2; beta-D-Glucose; H+; H2O; H2O2; Adenine; Hypoxanthine; Adenosine; Inosine; K+; L-Lactate; Sodium; Ammonium; O2; Orthophosphate; Pyruvate.

Boundary reactions, cytosol, both ways: Deoxyhemoglobin (tetramer, 2,3-bisphospho-D-glycerate); Oxyhemoglobin (O2); Oxyhemoglobin (Protonated Carbamino Deoxyhemoglobin); Sodium; K+; Calcium.

Subsystem: Pseudoreactions